Sulfur metabolism - Actinoplanes sp. N902-109
KEGG pathway actn00920
Organism: Actinoplanes sp. N902-109 (Prokaryotes > Bacteria > Actinomycetota > Actinoplanes)
Derived from the reference map by orthology, which does not show that the pathway is active here.
Class: Metabolism > Energy metabolism

Sulfur is an essential element for life and the metabolism of organic sulfur compounds plays an important role in the global sulfur cycle. Sulfur occurs in various oxidation states ranging from +6 in sulfate to -2 in sulfide (H2S). Sulfate reduction can occur in both an energy consuming assimilatory pathway and an energy producing dissimilatory pathway. The assimilatory pathway, which is found in a wide range of organisms, produces reduced sulfur compounds for the biosynthesis of S-containing amino acids and does not lead to direct excretion of sulfide. In the dissimilatory pathway, which is restricted to obligatory anaerobic bacterial and archaeal lineages, sulfate (or sulfur) is the terminal electron acceptor of the respiratory chain producing large quantities of inorganic sulfide. Both pathways start from the activation of sulfate by reaction with ATP to form adenylyl sulfate (APS). In the assimilatory pathway APS is converted to 3'-phosphoadenylyl sulfate (PAPS) and then reduced to sulfite, and sulfite is further reduced to sulfide by the assimilatory sulfite reductase. In the dissimilatory pathway APS is directly reduced to sulfite, and sulfite is further reduced to sulfide by the dissimilatory sulfite reductase. The capacity for oxidation of sulfur is quite widespread among bacteria and archaea, comprising phototrophs and chemolithoautotrophs. The SOX (sulfur-oxidation) system is a well-known sulfur oxidation pathway and is found in both photosynthetic and non-photosynthetic sulfur-oxidizing bacteria. Green sulfur bacteria and purple sulfur bacteria carry out anoxygenic photosynthesis with reduced sulfur compounds such as sulfide and elemental sulfur, as well as thiosulfate (in some species with the SOX system), as the electron donor for photoautotrophic growth. In some chemolithoautotrophic sulfur oxidizers (such as Thiobacillus denitrificans), it has been suggested that dissimilatory sulfur reduction enzymes operate in the reverse direction, forming a sulfur oxidation pathway from sulfite to APS and then to sulfate.

## Cysteine biosynthesis, serine => cysteine (module M00021, complete in this genome)
1) L-Serine => O-Acetyl-L-serine. L-Serine + Acetyl-CoA <=> O-Acetyl-L-serine + CoA (R00586, EC 2.3.1.30). Catalysed by serine O-acetyltransferase: L083_7321.
2) O-Acetyl-L-serine + Hydrogen sulfide => L-Cysteine. O-Acetyl-L-serine + Hydrogen sulfide <=> L-Cysteine + Acetate (R00897, EC 2.5.1.47). Catalysed by cysteine synthase: L083_0325.

## Assimilatory sulfate reduction, sulfate => H2S (module M00176, partly present)
1) Sulfate <=> Adenylyl sulfate. ATP + Sulfate <=> Diphosphate + Adenylyl sulfate (R00529, EC 2.7.7.4). Catalysed by sulfate adenylyltransferase subunit 1: L083_7538; sulfate adenylyltransferase subunit 2: cysD (L083_7539); sulfate adenylyltransferase: sat1 (L083_1069).
2) Adenylyl sulfate => 3'-Phosphoadenylyl sulfate. Reaction R00509. No gene is listed for this step.
3) 3'-Phosphoadenylyl sulfate => Sulfite. Thioredoxin + 3'-Phosphoadenylyl sulfate <=> Thioredoxin disulfide + Sulfite + Adenosine 3',5'-bisphosphate (R02021, EC 1.8.4.8). Catalysed by phosphoadenosine phosphosulfate reductase: cysH (L083_7213).
4) Sulfite <=> Hydrogen sulfide. Hydrogen sulfide + 6 Oxidized ferredoxin + 3 H2O <=> Sulfite + 6 Reduced ferredoxin + 6 H+ (R00859, EC 1.8.7.1). Catalysed by sulfite reductase (ferredoxin): nirA (L083_7214).

## Further reactions
* Thiosulfate => Tetrathionate. 2 Thiosulfate + Decylubiquinone <=> Tetrathionate + Decylubiquinol (R07177, EC 1.8.5.2). Catalysed by thiosulfate dehydrogenase (quinone) large subunit: L083_3435.
* 3'-Phosphoadenylyl sulfate => Adenylyl sulfate. 3'-Phosphoadenylyl sulfate + H2O <=> Adenylyl sulfate + Orthophosphate (R00508, EC 3.1.3.7). Catalysed by 3'(2'), 5'-bisphosphate nucleotidase: L083_7540; bifunctional oligoribonuclease and PAP phosphatase NrnA: L083_6804.
* O-Succinyl-L-homoserine + Hydrogen sulfide => Succinate + L-Homocysteine. O-Succinyl-L-homoserine + Hydrogen sulfide <=> L-Homocysteine + Succinate (R01288, EC 2.5.1.48). Catalysed by cystathionine gamma-synthase: cysA (L083_1124).
* Thiosulfate => Sulfite. Thiosulfate + Cyanide ion <=> Sulfite + Thiocyanate (R01931, EC 2.8.1.1). Catalysed by thiosulfate/3-mercaptopyruvate sulfurtransferase: L083_0026, sseA (L083_7752).
* Taurine => Sulfite. Taurine + 2-Oxoglutarate + Oxygen <=> Sulfite + Aminoacetaldehyde + Succinate + CO2 (R05320, EC 1.14.11.17). Catalysed by taurine dioxygenase: L083_4694.
* Alkanesulfonate => Sulfite. Alkanesulfonate + Reduced FMN + Oxygen <=> Aldehyde + FMN + Sulfite + H2O (R07210, EC 1.14.14.5). Catalysed by FMN reductase: L083_3832, L083_4795; alkanesulfonate monooxygenase: ssuD (L083_4069), L083_2869, L083_5521.
* Methanesulfonic acid => Sulfite. Methanesulfonic acid + Reduced FMN + Oxygen <=> FMN + Sulfite + H2O + Formaldehyde (R10206, EC 1.14.14.34, 1.14.14.5). Catalysed by FMN reductase: L083_3832, L083_4795; alkanesulfonate monooxygenase: ssuD, L083_2869, L083_5521.

## Other genes on the map
* L083_4696: putative ABC transporter substrate-binding protein [K15551]
* L083_4697: putative ABC transporter permease [K15552]
* L083_4695: ABC transporter ATP-binding protein [K10831; EC 7.6.2.7]
* L083_5525: sulfonate ABC transporter [K15553]
* L083_6305: sulfonate/nitrate/taurine ABC transporter periplasmic protein [K15553]
* L083_7271: aliphatic sulfonates ABC transporter substrate-binding protein [K15553]
* L083_5524: nitrate/sulfonate/bicarbonate ABC transporter permease [K15554]
* L083_7273: ABC transporter integral membrane protein [K15554]
* L083_6304: sulfonate/nitrate/taurine ABC transporter permease [K15554]
* L083_5523: ABC transporter [K15555; EC 7.6.2.14]
* L083_7272: ABC transporter ATPase [K15555; EC 7.6.2.14]
* L083_6303: 2-aminoethylphosphonate ABC transport system, ATP-binding component PhnT [K15555; EC 7.6.2.14]

## Modules complete in this genome
* Cysteine biosynthesis, serine => cysteine (M00021)
